One subsystem of output_orthofinder_from_HS (PaulineGHG/aucomana), a genome-scale metabolic model of an organism or community that the file does not name: 4 reactions and 7 genes.

1. ribonucleoside-diphosphate reductase
   GDP + a reduced thioredoxin => dGDP + an oxidized thioredoxin + H2O  (cytosol)
   Genes: (ECIAI1_2771) or (ECIAI1_2312) or (ECIAI1_2772) or (ECIAI1_2313) or (ECIAI1_2893)

2. nucleoside diphosphate kinase
   dGDP + ATP => dGTP + ADP  (cytosol)
   Genes: ECIAI1_2570

3. anaerobic ribonucleoside-triphosphate reductase
   formate + GTP + H+ => dGTP + CO2 + H2O  (cytosol)
   Genes: ECIAI1_4470

4. ribonucleoside-diphosphate reductase
   GDP + a reduced NrdH glutaredoxin-like protein => dGDP + an oxidized NrdH glutaredoxin-like protein + H2O  (cytosol)
   Genes: (ECIAI1_2771) or (ECIAI1_2312) or (ECIAI1_2772) or (ECIAI1_2313) or (ECIAI1_2893)

Genes: ECIAI1_2570, ECIAI1_2771, ECIAI1_2312, ECIAI1_2772, ECIAI1_2313, ECIAI1_2893, ECIAI1_4470

Subsystem: guanosine deoxyribonucleotides de novo biosynthesis II